# Cardiolipin Biosynthesis CL(15:0/i-19:0/a-21:0/23:0) (SMP0205481)

Organism: Homo sapiens
Category: Metabolite Pathway / Metabolic

## Summary
Cardiolipin (CL) is an important component of the inner mitochondrial membrane where it constitutes about 20% of the total lipid composition. It is essential for the optimal function of numerous enzymes that are involved in mitochondrial energy metabolism (Wikipedia). Cardiolipin biosynthesis occurs mainly in the mitochondria, but there also exists an alternative synthesis route for CDP-diacylglycerol that takes place in the endoplasmic reticulum. This second route may supplement this pathway. All membrane-localized enzymes are coloured dark green in the image. First, dihydroxyacetone phosphate (or glycerone phosphate) from glycolysis is used by the cytosolic enzyme glycerol-3-phosphate dehydrogenase [NAD(+)] to synthesize sn-glycerol 3-phosphate. Second, the mitochondrial outer membrane enzyme glycerol-3-phosphate acyltransferase esterifies an acyl-group to the sn-1 position of sn-glycerol 3-phosphate to form 1-acyl-sn-glycerol 3-phosphate (lysophosphatidic acid or LPA). Third, the enzyme 1-acyl-sn-glycerol-3-phosphate acyltransferase converts LPA into phosphatidic acid (PA or 1,2-diacyl-sn-glycerol 3-phosphate) by esterifying an acyl-group to the sn-2 position of the glycerol backbone. PA is then transferred to the inner mitochondrial membrane to continue cardiolipin synthesis. Fourth, magnesium-dependent phosphatidate cytidylyltransferase catalyzes the conversion of PA into CDP-diacylglycerol. Fifth, CDP-diacylglycerol--glycerol-3-phosphate 3-phosphatidyltransferase synthesizes phosphatidylglycerophosphate (PGP). Sixth, phosphatidylglycerophosphatase and protein-tyrosine phosphatase dephosphorylates PGP to form phosphatidylglycerol (PG). Last, cardiolipin synthase catalyzes the synthesis of cardiolipin by transferring a phosphatidyl group from a second CDP-diacylglycerol to PG. It requires a divalent metal cation cofactor.

## Reactions among these elements
1. Dihydroxyacetone phosphate + NADH => Glycerol 3-phosphate + NAD; catalysed by Glycerol-3-phosphate dehydrogenase [NAD(+)], cytoplasmic (GPD1)
2. Pentadecanoyl-CoA + Glycerol 3-phosphate => Coenzyme A + LysoPA(15:0/0:0); catalysed by Glycerol-3-phosphate acyltransferase (GPAM), glycerol-3-phosphate acyltransferase

## Proteins
Glycerol-3-phosphate dehydrogenase [NAD(+)], cytoplasmic (GPD1, P21695); 1-Acyl-sn-glycerol-3-phosphate acyltransferase epsilon (AGPAT5, Q9NUQ2); Phosphatidate cytidylyltransferase 2 (CDS2, O95674); CDP-diacylglycerol--glycerol-3-phosphate 3-phosphatidyltransferase, mitochondrial (PGS1, Q32NB8); Phosphatidylglycerophosphatase and protein-tyrosine phosphatase 1 (PTPMT1, Q8WUK0); Glycerol-3-phosphate acyltransferase

## Genes in the diagram
GPAM

## Metabolites
Coenzyme A; Cytidine monophosphate; Cytidine triphosphate; Dihydroxyacetone phosphate; Glycerol 3-phosphate; Hydrogen Ion; Isononadecanoyl-CoA; LysoPA(15:0/0:0); NAD; NADH; Pentadecanoyl-CoA; PG(16:0/16:0); PGP(15:0/i-19:0); Phosphate; Pyrophosphate; Water

## References
PMID 16678169, PMID 21173190, PMID 22409430, PMID 18238778, PMID 16460752, PMID 24549054, PMID 7772607, PMID 14702039, PMID 17974005